D-Glutamine and D-glutamate metabolism in Lactiplantibacillus plantarum
Subsystem of Lactobacillus plantarum strain RI-512 (Tjmoutinho/Lactobacillus), a genome-scale metabolic model of Lactiplantibacillus plantarum. It holds 3 reactions and 3 genes.
The model file names no subsystems; reactions are grouped by the subsystem or pathway that their identifiers have in BiGG, VMH, KEGG or MetaCyc, so a group may be only a fragment of its pathway.

1. glutamate racemase (rxn00193_c), EC 5.1.1.3
   L-Glutamate ⇌ D-Glutamate  (cytosol)
   Genes: 1590_._375_._peg_._1891 or 1590_._375_._peg_._1031

2. UDP-N-acetylmuramoyl-L-alanine:D-glutamate ligase(ADP-forming) (rxn02008_c), EC 6.3.2.9
   ATP + D-Glutamate + UDP-N-acetylmuramoyl-L-alanine → ADP + Phosphate + H+ + UDP-N-acetylmuramoyl-L-alanyl-D-glutamate  (cytosol)
   Genes: 1590_._375_._peg_._2843

3. UDP-N-acetylmuramate:L-alanine ligase (ADP-forming) (rxn02286_c), EC 6.3.2.8
   ATP + L-Alanine + UDP-MurNAc → ADP + Phosphate + H+ + UDP-N-acetylmuramoyl-L-alanine  (cytosol)

Genes: 1590_._375_._peg_._2843, 1590_._375_._peg_._1891, 1590_._375_._peg_._1031